One subsystem of AGORA2 Escherichia coli CB7326, a genome-scale metabolic model of Escherichia coli CB7326, version 2.01: 5 reactions and 8 genes.

reaction | equation | compartment | EC | gene rule | PMID
Propanoate:CoA ligase (AMP-forming) irreversible | ATP + proton + Propionate => Propinol adenylate + Diphosphate | cytosol | - | ECCB7326_RS26000 or WP_000078217.1 | -
Propinol Adenylate:Coa Ligase (AMP-Forming) Ec:6.2.1.17 Ec:6.2.1.1 | Propinol adenylate + Coenzyme A <=> AMP + proton + Propanoyl-CoA | cytosol | 6.2.1.17 | WP_000078217.1 or ECCB7326_RS26000 | -
ATP:(R)-Glycerate 3-Phosphotransferase Ec:2.7.1.31 | ATP + D-glycerate => 3-Phospho-D-glycerate + ADP + proton | cytosol | 2.7.1.31 | (WP_001301934.1 or WP_000706350.1 or ECCB7326_RS02905) or (ECCB7326_RS16965 or ECCB7326_RS11645) | -
Isocitrate:NADP+ Oxidoreductase (Decarboxylating) Ec:1.1.1.42 | Isocitrate + Nicotinamide adenine dinucleotide phosphate <=> oxalatosuccinate(3-) + proton + Nicotinamide adenine dinucleotide phosphate - reduced | cytosol | 1.1.1.42 | ECCB7326_RS08050 | -
Oxalosuccinate:NADP+ Oxidoreductase (Decarboxylating) Ec:1.1.1.42 | oxalatosuccinate(3-) + proton => 2-Oxoglutarate + Carbon dioxide | cytosol | 1.1.1.42 | ECCB7326_RS08050 | -

Genes: ECCB7326_RS08050, WP_000078217.1, ECCB7326_RS26000, WP_001301934.1, WP_000706350.1, ECCB7326_RS02905, ECCB7326_RS16965, ECCB7326_RS11645

Subsystem: Unassigned